Path2Models BMID000000141279: Lipoic acid metabolism
Organism: Melissococcus plutonius (strain DAT561)
2 reactions and 1 gene.
The model assigns no subsystems; reactions are grouped by the KEGG pathway of their KEGG reaction, so a group may be only a fragment of its pathway. Arrows are two-way because the pipeline did not curate directions.

- AMP + a [lipoyl-carrier protein] N6-lipoyl-L-lysine <-> lipoyl-AMP(1-) + apoprotein in the intracellular. R07771 (EC 2.7.7.63), encoded by MPD5_0292.
- H(+) + lipoate + ATP <-> diphosphate(3-) + lipoyl-AMP(1-) in the intracellular. ATP:lipoate adenylyltransferase (EC 2.7.7.63), encoded by MPD5_0292.